Pathway: Nucleotide metabolism - Shewanella sp. MR-7
KEGG pathway shm01232
Organism: Shewanella sp. MR-7 (Prokaryotes > Bacteria > other Gammaproteobacteria > Shewanella)
The steps and any description are KEGG's general ones. This genome's genes are matched to them by orthology.
Only part of this genome's gene assignments is listed here.
Class: Pathway map

Deoxyribonucleotide biosynthesis, ADP/GDP/CDP/UDP => dATP/dGTP/dCTP/dUTP (module M00053, complete in this genome):
1) ADP => dADP. dADP + Thioredoxin disulfide + H2O <=> Thioredoxin + ADP (R02017, EC 1.17.4.1). Catalysed by ribonucleoside-diphosphate reductase alpha chain: Shewmr7_2062; ribonucleoside-diphosphate reductase beta chain: Shewmr7_2063.
2) dADP <=> dATP. ATP + dADP <=> ADP + dATP (R01137, EC 2.7.4.6). Catalysed by nucleoside-diphosphate kinase: Shewmr7_1827.
3) New starting compound: GDP => dGDP. dGDP + Thioredoxin disulfide + H2O <=> GDP + Thioredoxin (R02019, EC 1.17.4.1). Catalysed by ribonucleoside-diphosphate reductase alpha chain: Shewmr7_2062; ribonucleoside-diphosphate reductase beta chain: Shewmr7_2063.
4) dGDP <=> dGTP. ATP + dGDP <=> ADP + dGTP (R01857, EC 2.7.4.6). Catalysed by nucleoside-diphosphate kinase: Shewmr7_1827.
5) New starting compound: CDP => dCDP. dCDP + Thioredoxin disulfide + H2O <=> Thioredoxin + CDP (R02024, EC 1.17.4.1). Catalysed by ribonucleoside-diphosphate reductase alpha chain: Shewmr7_2062; ribonucleoside-diphosphate reductase beta chain: Shewmr7_2063.
6) dCDP <=> dCTP. ATP + dCDP <=> ADP + dCTP (R02326, EC 2.7.4.6). Catalysed by nucleoside-diphosphate kinase: Shewmr7_1827.
7) New starting compound: UDP <=> dUDP. dUDP + Thioredoxin disulfide + H2O <=> Thioredoxin + UDP (R02018, EC 1.17.4.1). Catalysed by ribonucleoside-diphosphate reductase alpha chain: Shewmr7_2062; ribonucleoside-diphosphate reductase beta chain: Shewmr7_2063.
8) dUDP <=> dUTP. ATP + dUDP <=> ADP + dUTP (R02331, EC 2.7.4.6). Catalysed by nucleoside-diphosphate kinase: Shewmr7_1827.

Pyrimidine deoxyribonucleotide biosynthesis, UDP => dTTP (module M00938, complete in this genome):
1) UDP <=> dUDP. Reaction R02018 (Shewmr7_2062, Shewmr7_2063), as in step 7 of module M00053.
2) dUDP <=> dUTP. Reaction R02331 (Shewmr7_1827), as in step 8 of module M00053.
3) dUTP => dUMP. dUTP + H2O <=> dUMP + Diphosphate (R02100, EC 3.6.1.23). Catalysed by dUTP diphosphatase: Shewmr7_0357.
4) dUMP => dTMP. dUMP + 5,10-Methylenetetrahydrofolate <=> Dihydrofolate + dTMP (R02101, EC 2.1.1.45). Catalysed by thymidylate synthase: Shewmr7_2943.
5) dTMP => dTDP. ATP + dTMP <=> ADP + dTDP (R02094, EC 2.7.4.9). Catalysed by dTMP kinase: Shewmr7_1736.
6) dTDP <=> dTTP. ATP + dTDP <=> ADP + dTTP (R02093, EC 2.7.4.6). Catalysed by nucleoside-diphosphate kinase: Shewmr7_1827.

Guanine ribonucleotide biosynthesis, IMP => GDP,GTP (module M00050, complete in this genome):
1) IMP => Xanthosine 5'-phosphate. IMP + NAD+ + H2O <=> Xanthosine 5'-phosphate + NADH + H+ (R01130, EC 1.1.1.205). Catalysed by IMP dehydrogenase: Shewmr7_1305.
2) Xanthosine 5'-phosphate => GMP. ATP + Xanthosine 5'-phosphate + Ammonia <=> AMP + Diphosphate + GMP (R01230, EC 6.3.5.2). Catalysed by GMP synthase (glutamine-hydrolysing): Shewmr7_1306. Alternatively: ATP + Xanthosine 5'-phosphate + L-Glutamine + H2O <=> AMP + Diphosphate + GMP + L-Glutamate (R01231, EC 6.3.5.2). Catalysed by GMP synthase (glutamine-hydrolysing): Shewmr7_1306.
3) GMP <=> GDP. ATP + GMP <=> ADP + GDP (R00332, EC 2.7.4.8). Catalysed by guanylate kinase: Shewmr7_0330.
4) GDP <=> GTP. ATP + GDP <=> ADP + GTP (R00330, EC 2.7.4.6). Catalysed by nucleoside-diphosphate kinase: Shewmr7_1827.

Pyrimidine ribonucleotide biosynthesis, UMP => UDP/UTP,CDP/CTP (module M00052, complete in this genome):
1) UMP <=> UDP. ATP + UMP <=> ADP + UDP (R00158, EC 2.7.4.22). Catalysed by uridylate kinase: Shewmr7_2706.
2) UDP <=> UTP. ATP + UDP <=> ADP + UTP (R00156, EC 2.7.4.6). Catalysed by nucleoside-diphosphate kinase: Shewmr7_1827.
3) UTP => CTP. ATP + UTP + Ammonia <=> ADP + Orthophosphate + CTP (R00571, EC 6.3.4.2). Catalysed by CTP synthase: Shewmr7_1185. Alternatively: ATP + UTP + L-Glutamine + H2O <=> ADP + Orthophosphate + CTP + L-Glutamate (R00573, EC 6.3.4.2). Catalysed by CTP synthase: Shewmr7_1185.
4) CTP <=> CDP. ATP + CDP <=> ADP + CTP (R00570, EC 2.7.4.6). Catalysed by nucleoside-diphosphate kinase: Shewmr7_1827.

Adenine ribonucleotide biosynthesis, IMP => ADP,ATP (module M00049, complete in this genome):
1) IMP => N6-(1,2-Dicarboxyethyl)-AMP. GTP + IMP + L-Aspartate <=> GDP + Orthophosphate + N6-(1,2-Dicarboxyethyl)-AMP (R01135, EC 6.3.4.4). Catalysed by adenylosuccinate synthase: Shewmr7_0681, Shewmr7_1140.
2) N6-(1,2-Dicarboxyethyl)-AMP => AMP. N6-(1,2-Dicarboxyethyl)-AMP <=> Fumarate + AMP (R01083, EC 4.3.2.2). Catalysed by adenylosuccinate lyase: Shewmr7_1676.
3) AMP <=> ADP. ATP + AMP <=> 2 ADP (R00127, EC 2.7.4.3). Catalysed by adenylate kinase: Shewmr7_2321.
4) ADP <=> ATP. ATP + NDP <=> ADP + Nucleoside triphosphate (R00331, EC 2.7.4.6). Catalysed by nucleoside-diphosphate kinase: Shewmr7_1827.

Adenine ribonucleotide degradation, AMP => Urate (module M00958, partly present):
1) AMP => IMP. Reaction R00181.
2) IMP => Inosine. IMP + H2O <=> Inosine + Orthophosphate (R01126, EC 3.1.3.5, 3.1.3.-). Catalysed by 5'-nucleotidase: Shewmr7_1294; 5'-nucleotidase: Shewmr7_2454; 5'/3'-nucleotidase: Shewmr7_1191; 5'-nucleotidase / UDP-sugar diphosphatase: Shewmr7_2336; GMP/IMP 5'-nucleotidase: Shewmr7_0162.
3) From the substrate of step 1: AMP => Adenosine. AMP + H2O <=> Adenosine + Orthophosphate (R00183, EC 3.1.3.5). Catalysed by 5'-nucleotidase: Shewmr7_1294; 5'-nucleotidase: Shewmr7_2454; 5'/3'-nucleotidase: Shewmr7_1191; 5'-nucleotidase / UDP-sugar diphosphatase: Shewmr7_2336.
4) Adenosine => Inosine. Adenosine + H2O <=> Inosine + Ammonia (R01560, EC 3.5.4.4). Catalysed by adenosine deaminase: Shewmr7_4004; purine-nucleoside/S-methyl-5'-thioadenosine phosphorylase / adenosine deaminase: Shewmr7_3073.
5) Inosine <=> Hypoxanthine. Inosine + Orthophosphate <=> Hypoxanthine + alpha-D-Ribose 1-phosphate (R01863, EC 2.4.2.1). Catalysed by purine-nucleoside phosphorylase: Shewmr7_1105; purine-nucleoside/S-methyl-5'-thioadenosine phosphorylase / adenosine deaminase: Shewmr7_3073; purine/pyrimidine-nucleoside phosphorylase: Shewmr7_3759.
6) Hypoxanthine => Xanthine. Reaction R01768 or R01769.
7) Xanthine => Urate. Reaction R02103 or R02107.

Guanine ribonucleotide degradation, GMP => Urate (module M00959, partly present):
1) GMP => Guanosine. GMP + H2O <=> Guanosine + Orthophosphate (R01227, EC 3.1.3.5, 3.1.3.-). Catalysed by 5'-nucleotidase: Shewmr7_1294; 5'-nucleotidase: Shewmr7_2454; 5'/3'-nucleotidase: Shewmr7_1191; 5'-nucleotidase / UDP-sugar diphosphatase: Shewmr7_2336; GMP/IMP 5'-nucleotidase: Shewmr7_0162.
2) Guanosine <=> Guanine. Guanosine + Orthophosphate <=> Guanine + alpha-D-Ribose 1-phosphate (R02147, EC 2.4.2.1). Catalysed by purine-nucleoside phosphorylase: Shewmr7_1105; purine-nucleoside/S-methyl-5'-thioadenosine phosphorylase / adenosine deaminase: Shewmr7_3073; purine/pyrimidine-nucleoside phosphorylase: Shewmr7_3759.
3) Guanine => Xanthine. Guanine + H2O <=> Xanthine + Ammonia (R01676, EC 3.5.4.3). Catalysed by guanine deaminase: Shewmr7_0136.
4) Xanthine => Urate. Reaction R02103 or R02107.

Further reactions:
  AMP => Adenine. AMP + H2O <=> Adenine + D-Ribose 5-phosphate (R00182, EC 3.2.2.4). Catalysed by pyrimidine/purine-5'-nucleotide nucleosidase: Shewmr7_2783.
  Adenine <=> AMP. AMP + Diphosphate <=> Adenine + 5-Phospho-alpha-D-ribose 1-diphosphate (R00190, EC 2.4.2.7). Catalysed by adenine phosphoribosyltransferase: Shewmr7_2327.
  Hypoxanthine => IMP. IMP + Diphosphate <=> Hypoxanthine + 5-Phospho-alpha-D-ribose 1-diphosphate (R01132, EC 2.4.2.8). Catalysed by hypoxanthine phosphoribosyltransferase: Shewmr7_0822.
  dGTP => Deoxyguanosine. dGTP + H2O <=> Deoxyguanosine + Triphosphate (R01856, EC 3.1.5.1). Catalysed by dGTPase: Shewmr7_1933.
  dGMP => Deoxyguanosine. dGMP + H2O <=> Deoxyguanosine + Orthophosphate (R01968, EC 3.1.3.5, 3.1.3.89). Catalysed by 5'-nucleotidase: Shewmr7_1294; 5'-nucleotidase: Shewmr7_2454; 5'/3'-nucleotidase: Shewmr7_1191; 5'-deoxynucleotidase: Shewmr7_1934; 5'-nucleotidase / UDP-sugar diphosphatase: Shewmr7_2336.
  Deoxyguanosine <=> Guanine. Deoxyguanosine + Orthophosphate <=> Guanine + 2-Deoxy-D-ribose 1-phosphate (R01969, EC 2.4.2.1). Catalysed by purine-nucleoside phosphorylase: Shewmr7_1105.
  Guanine => GMP. GMP + Diphosphate <=> Guanine + 5-Phospho-alpha-D-ribose 1-diphosphate (R01229, EC 2.4.2.8). Catalysed by hypoxanthine phosphoribosyltransferase: Shewmr7_0822.
  dGMP <=> dGDP. ATP + dGMP <=> ADP + dGDP (R02090, EC 2.7.4.8). Catalysed by guanylate kinase: Shewmr7_0330.
  CMP => Cytosine. CMP + H2O <=> Cytosine + D-Ribose 5-phosphate (R00510, EC 3.2.2.10). Catalysed by pyrimidine/purine-5'-nucleotide nucleosidase: Shewmr7_2783.
  Cytosine => Uracil. Cytosine + H2O <=> Uracil + Ammonia (R00974, EC 3.5.4.1). Catalysed by cytosine/creatinine deaminase: Shewmr7_2881.
  Uracil => UMP. UMP + Diphosphate <=> Uracil + 5-Phospho-alpha-D-ribose 1-diphosphate (R00966, EC 2.4.2.9). Catalysed by uracil phosphoribosyltransferase: Shewmr7_2451.
  UMP => Uridine. UMP + H2O <=> Uridine + Orthophosphate (R00963, EC 3.1.3.5). Catalysed by 5'-nucleotidase: Shewmr7_1294; 5'-nucleotidase: Shewmr7_2454; 5'/3'-nucleotidase: Shewmr7_1191; 5'-nucleotidase / UDP-sugar diphosphatase: Shewmr7_2336.
  Uridine => UMP. ATP + Uridine <=> ADP + UMP (R00964, EC 2.7.1.48). Catalysed by uridine kinase: Shewmr7_1732.
  UMP => Uracil. UMP + H2O <=> Uracil + D-Ribose 5-phosphate (R12955, EC 3.2.2.10). Catalysed by pyrimidine/purine-5'-nucleotide nucleosidase: Shewmr7_2783.
  Uridine => UMP. GTP + Uridine <=> GDP + UMP (R00968, EC 2.7.1.48). Catalysed by uridine kinase: Shewmr7_1732.
  Uridine <=> Uracil. Uridine + Orthophosphate <=> Uracil + alpha-D-Ribose 1-phosphate (R01876, EC 2.4.2.2, 2.4.2.3). Catalysed by uridine phosphorylase: Shewmr7_0447; purine/pyrimidine-nucleoside phosphorylase: Shewmr7_3759.
  CMP => Cytidine. CMP + H2O <=> Cytidine + Orthophosphate (R00511, EC 3.1.3.5). Catalysed by 5'-nucleotidase: Shewmr7_1294; 5'-nucleotidase: Shewmr7_2454; 5'/3'-nucleotidase: Shewmr7_1191; 5'-nucleotidase / UDP-sugar diphosphatase: Shewmr7_2336.
  Cytidine => CMP. ATP + Cytidine <=> ADP + CMP (R00513, EC 2.7.1.48). Catalysed by uridine kinase: Shewmr7_1732.
  CMP <=> CDP. ATP + CMP <=> ADP + CDP (R00512, EC 2.7.4.25). Catalysed by CMP/dCMP kinase: Shewmr7_2055.
  Cytidine => CMP. GTP + Cytidine <=> GDP + CMP (R00517, EC 2.7.1.48). Catalysed by uridine kinase: Shewmr7_1732.
  Cytidine => Uridine. Cytidine + H2O <=> Uridine + Ammonia (R01878, EC 3.5.4.5). Catalysed by cytidine deaminase: Shewmr7_2481.
  Cytidine <=> Cytosine. Cytidine + Orthophosphate <=> Cytosine + alpha-D-Ribose 1-phosphate (R02296, EC 2.4.2.2). Catalysed by purine/pyrimidine-nucleoside phosphorylase: Shewmr7_3759.
  dUMP => dUDP. ATP + dUMP <=> ADP + dUDP (R02098, EC 2.7.4.9). Catalysed by dTMP kinase: Shewmr7_1736.
  dUMP => Deoxyuridine. dUMP + H2O <=> Deoxyuridine + Orthophosphate (R02102, EC 3.1.3.5, 3.1.3.89). Catalysed by 5'-nucleotidase: Shewmr7_1294; 5'-nucleotidase: Shewmr7_2454; 5'/3'-nucleotidase: Shewmr7_1191; 5'-deoxynucleotidase: Shewmr7_1934; 5'-nucleotidase / UDP-sugar diphosphatase: Shewmr7_2336.
  Deoxyuridine => dUMP. ATP + Deoxyuridine <=> ADP + dUMP (R02099, EC 2.7.1.21). Catalysed by thymidine kinase: Shewmr7_1422.
  dCMP => Deoxycytidine. dCMP + H2O <=> Deoxycytidine + Orthophosphate (R01664, EC 3.1.3.5, 3.1.3.89). Catalysed by 5'-nucleotidase: Shewmr7_1294; 5'-nucleotidase: Shewmr7_2454; 5'/3'-nucleotidase: Shewmr7_1191; 5'-deoxynucleotidase: Shewmr7_1934; 5'-nucleotidase / UDP-sugar diphosphatase: Shewmr7_2336.
  dCMP <=> dCDP. ATP + dCMP <=> ADP + dCDP (R01665, EC 2.7.4.25). Catalysed by CMP/dCMP kinase: Shewmr7_2055.
  Deoxycytidine => Deoxyuridine. Deoxycytidine + H2O <=> Deoxyuridine + Ammonia (R02485, EC 3.5.4.5). Catalysed by cytidine deaminase: Shewmr7_2481.
  dCTP => dUTP. dCTP + H2O <=> dUTP + Ammonia (R02325, EC 3.5.4.13). Catalysed by dCTP deaminase: Shewmr7_1733.
  dTMP => Thymidine. dTMP + H2O <=> Thymidine + Orthophosphate (R01569, EC 3.1.3.5, 3.1.3.89). Catalysed by 5'-nucleotidase: Shewmr7_1294; 5'-nucleotidase: Shewmr7_2454; 5'/3'-nucleotidase: Shewmr7_1191; 5'-deoxynucleotidase: Shewmr7_1934; 5'-nucleotidase / UDP-sugar diphosphatase: Shewmr7_2336.
  Thymidine => dTMP. ATP + Thymidine <=> ADP + dTMP (R01567, EC 2.7.1.21). Catalysed by thymidine kinase: Shewmr7_1422.
  dTMP => Thymine. dTMP + H2O <=> Thymine + 2-Deoxy-D-ribose 1-phosphate (R12956, EC 3.2.2.10). Catalysed by pyrimidine/purine-5'-nucleotide nucleosidase: Shewmr7_2783.
  Thymidine <=> Thymine. Thymidine + Orthophosphate <=> Thymine + 2-Deoxy-D-ribose 1-phosphate (R01570, EC 2.4.2.2, 2.4.2.4). Catalysed by thymidine phosphorylase: Shewmr7_1103; purine/pyrimidine-nucleoside phosphorylase: Shewmr7_3759.
  dTTP => dTMP. dTTP + H2O <=> dTMP + Diphosphate (R11323, EC 3.6.1.9). Catalysed by nucleoside triphosphate diphosphatase: Shewmr7_1184.
  Inosine <=> IMP. ATP + Inosine <=> ADP + IMP (R01131, EC 2.7.1.73). Catalysed by inosine kinase: Shewmr7_2319.
  Adenosine <=> Adenine. Adenosine + Orthophosphate <=> Adenine + alpha-D-Ribose 1-phosphate (R01561, EC 2.4.2.1). Catalysed by purine-nucleoside phosphorylase: Shewmr7_1105; purine-nucleoside/S-methyl-5'-thioadenosine phosphorylase / adenosine deaminase: Shewmr7_3073; purine/pyrimidine-nucleoside phosphorylase: Shewmr7_3759.
  Xanthine => Xanthosine 5'-phosphate. Xanthosine 5'-phosphate + Diphosphate <=> Xanthine + 5-Phospho-alpha-D-ribose 1-diphosphate (R02142, EC 2.4.2.8). Catalysed by hypoxanthine phosphoribosyltransferase: Shewmr7_0822.
  Xanthosine 5'-phosphate => Xanthosine. Xanthosine 5'-phosphate + H2O <=> Xanthosine + Orthophosphate (R02719, EC 3.1.3.5). Catalysed by 5'-nucleotidase: Shewmr7_1294; 5'-nucleotidase: Shewmr7_2454; 5'/3'-nucleotidase: Shewmr7_1191; 5'-nucleotidase / UDP-sugar diphosphatase: Shewmr7_2336.
  Xanthosine <=> Xanthine. Xanthosine + Orthophosphate <=> Xanthine + alpha-D-Ribose 1-phosphate (R02297, EC 2.4.2.1). Catalysed by purine-nucleoside phosphorylase: Shewmr7_1105; purine/pyrimidine-nucleoside phosphorylase: Shewmr7_3759.
  ATP => AMP. ATP + H2O <=> AMP + Diphosphate (R00087, EC 3.6.1.9). Catalysed by nucleoside triphosphate diphosphatase: Shewmr7_1184.
  ATP => dATP. ATP + Formate <=> dATP + CO2 + H2O (R11634, EC 1.1.98.6). Catalysed by ribonucleoside-triphosphate reductase (formate): Shewmr7_2511.
  GTP => GMP. GTP + H2O <=> GMP + Diphosphate (R00426, EC 3.6.1.9). Catalysed by nucleoside triphosphate diphosphatase: Shewmr7_1184.
  GTP => dGTP. GTP + Formate <=> dGTP + CO2 + H2O (R11633, EC 1.1.98.6). Catalysed by ribonucleoside-triphosphate reductase (formate): Shewmr7_2511.
  UTP => UMP. UTP + H2O <=> UMP + Diphosphate (R00662, EC 3.6.1.9). Catalysed by nucleoside triphosphate diphosphatase: Shewmr7_1184.
  UTP => dUTP. UTP + Formate <=> dUTP + CO2 + H2O (R11635, EC 1.1.98.6). Catalysed by ribonucleoside-triphosphate reductase (formate): Shewmr7_2511.
  CTP => CMP. CTP + H2O <=> CMP + Diphosphate (R00515, EC 3.6.1.9). Catalysed by nucleoside triphosphate diphosphatase: Shewmr7_1184.
  CTP => dCTP. CTP + Formate <=> dCTP + CO2 + H2O (R11636, EC 1.1.98.6). Catalysed by ribonucleoside-triphosphate reductase (formate): Shewmr7_2511.
  Guanosine <=> GMP. ATP + Guanosine <=> ADP + GMP (R01228, EC 2.7.1.73). Catalysed by inosine kinase: Shewmr7_2319.
  XTP => Xanthosine 5'-phosphate. XTP + H2O <=> Xanthosine 5'-phosphate + Diphosphate (R02720, EC 3.6.1.66). Catalysed by XTP/dITP diphosphohydrolase: Shewmr7_1259.
  dIDP <=> dITP. ATP + dIDP <=> ADP + dITP (R03530, EC 2.7.4.6). Catalysed by nucleoside-diphosphate kinase: Shewmr7_1827.
  dITP => 2'-Deoxyinosine 5'-phosphate. dITP + H2O <=> 2'-Deoxyinosine 5'-phosphate + Diphosphate (R03531, EC 3.6.1.66). Catalysed by XTP/dITP diphosphohydrolase: Shewmr7_1259.
  2'-Deoxyinosine 5'-phosphate => Deoxyinosine. 2'-Deoxyinosine 5'-phosphate + H2O <=> Deoxyinosine + Orthophosphate (R12958, EC 3.1.3.5, 3.1.3.89). Catalysed by 5'-nucleotidase: Shewmr7_1294; 5'-nucleotidase: Shewmr7_2454; 5'/3'-nucleotidase: Shewmr7_1191; 5'-deoxynucleotidase: Shewmr7_1934; 5'-nucleotidase / UDP-sugar diphosphatase: Shewmr7_2336.
  Deoxyinosine <=> Hypoxanthine. Deoxyinosine + Orthophosphate <=> Hypoxanthine + 2-Deoxy-D-ribose 1-phosphate (R02748, EC 2.4.2.1). Catalysed by purine-nucleoside phosphorylase: Shewmr7_1105.
  XTP => XDP. XTP + H2O <=> XDP + Orthophosphate (R12589, EC 3.6.1.73). Catalysed by inosine/xanthosine triphosphatase: Shewmr7_3264.
  ITP => IDP. ITP + H2O <=> IDP + Orthophosphate (R00719, EC 3.6.1.73). Catalysed by inosine/xanthosine triphosphatase: Shewmr7_3264.
  IDP <=> ITP. ATP + IDP <=> ADP + ITP (R00722, EC 2.7.4.6). Catalysed by nucleoside-diphosphate kinase: Shewmr7_1827.
  dAMP <=> dADP. ATP + dAMP <=> ADP + dADP (R01547, EC 2.7.4.3). Catalysed by adenylate kinase: Shewmr7_2321.
  dAMP => Deoxyadenosine. dAMP + H2O <=> Deoxyadenosine + Orthophosphate (R02088, EC 3.1.3.5, 3.1.3.89). Catalysed by 5'-nucleotidase: Shewmr7_1294; 5'-nucleotidase: Shewmr7_2454; 5'/3'-nucleotidase: Shewmr7_1191; 5'-deoxynucleotidase: Shewmr7_1934; 5'-nucleotidase / UDP-sugar diphosphatase: Shewmr7_2336.
  Deoxyadenosine => Deoxyinosine. Deoxyadenosine + H2O <=> Deoxyinosine + Ammonia (R02556, EC 3.5.4.4). Catalysed by adenosine deaminase: Shewmr7_4004.
  Deoxyadenosine <=> Adenine. Deoxyadenosine + Orthophosphate <=> Adenine + 2-Deoxy-D-ribose 1-phosphate (R02557, EC 2.4.2.1). Catalysed by purine-nucleoside phosphorylase: Shewmr7_1105.

Modules complete in this genome:
  Adenine ribonucleotide biosynthesis, IMP => ADP,ATP (M00049)
  Guanine ribonucleotide biosynthesis, IMP => GDP,GTP (M00050)
  Pyrimidine ribonucleotide biosynthesis, UMP => UDP/UTP,CDP/CTP (M00052)
  Deoxyribonucleotide biosynthesis, ADP/GDP/CDP/UDP => dATP/dGTP/dCTP/dUTP (M00053)
  Pyrimidine deoxyribonucleotide biosynthesis, UDP => dTTP (M00938)
